Gut microbiome atlas model msp_0138: Glycine, serine and threonine metabolism
Organism: Bifidobacterium pseudocatenulatum (metagenomic species pangenome msp_0138)
22 reactions.
The model file names no subsystems; reactions are grouped by the subsystem or pathway that their identifiers have in BiGG, VMH, KEGG or MetaCyc, so a group may be only a fragment of its pathway.

- ATP + L-Aspartate + H+ ⇌ ADP + 4-Phospho-L-aspartate in the cytosol. ATP:L-aspartate 4-phosphotransferase (EC 2.7.2.4), no gene assigned.
- NADP + Phosphate + L-Aspartate4-semialdehyde ⇌ NADPH + 4-Phospho-L-aspartate in the cytosol. L-Aspartate-4-semialdehyde:NADP+ oxidoreductase (phosphorylating) (EC 1.2.1.11), no gene assigned.
- H2O + phosphoserine → Phosphate + L-Serine + H+ in the cytosol. L-O-Phosphoserine phosphohydrolase (EC 3.1.3.3), no gene assigned.
- L-Serine → NH3 + Pyruvate in the cytosol. L-serine ammonia-lyase (EC 4.2.1.13, 4.3.1.15, 4.3.1.17, 4.3.1.19), no gene assigned.
- H2O + Glycine + 5-10-Methylenetetrahydrofolate ⇌ L-Serine + Tetrahydrofolate in the cytosol. 5,10-Methylenetetrahydrofolate:glycine hydroxymethyltransferase (EC 2.1.2.1), no gene assigned.
- L-Serine + Indoleglycerol phosphate → H2O + L-Tryptophan + Glyceraldehyde3-phosphate in the cytosol. L-Serine hydro-lyase (adding indoleglycerol-phosphate) (EC 4.2.1.20), no gene assigned.
- L-Serine + H2S → H2O + L-Cysteine in the cytosol. L-Serine hydro-lyase (adding homocysteine) (EC 4.2.1.22), no gene assigned.
- NADH + H+ + Hydroxypyruvate → NAD + Glycerate in the cytosol. D-Glycerate:NADP+ 2-oxidoreductase (EC 1.1.1.26, 1.1.1.29, 1.1.1.81), no gene assigned.
- NADPH + H+ + Hydroxypyruvate → NADP + Glycerate in the cytosol. D-Glycerate:NADP+ 2-oxidoreductase (EC 1.1.1.79, 1.1.1.81), no gene assigned.
- NADH + H+ + L-Aspartate4-semialdehyde → NAD + L-Homoserine in the cytosol. L-Homoserine:NAD+ oxidoreductase (EC 1.1.1.3), no gene assigned.
- ATP + L-Homoserine → ADP + O-Phospho-L-homoserine in the cytosol. ATP:L-homoserine O-phosphotransferase (EC 2.7.1.39), no gene assigned.
- H2O + O-Phospho-L-homoserine → Phosphate + H+ + L-Threonine in the cytosol. O-Phospho-L-homoserine phospho-lyase (adding water) (EC 4.2.3.1, 4.2.99.2), no gene assigned.
- L-Threonine → NH3 + 2-Oxobutyrate in the cytosol. L-threonine ammonia-lyase (EC 4.3.1.19), no gene assigned.
- NADPH + H+ + L-Aspartate4-semialdehyde → NADP + L-Homoserine in the cytosol. L-Homoserine:NADP+ oxidoreductase (EC 1.1.1.3), no gene assigned.
- L-Allothreonine → Glycine + Acetaldehyde in the cytosol. L-Allothreonine acetaldehyde-lyase (EC 4.1.2.5), no gene assigned.
- Glycine + Acetaldehyde → L-Threonine in the cytosol. L-Threonine acetaldehyde-lyase (EC 4.1.2.5), no gene assigned.
- Glycine + H+ + Lipoylprotein → CO2 + S-Aminomethyldihydrolipoylprotein in the cytosol. glycine:lipoylprotein oxidoreductase (decarboxylating and (EC 1.4.4.2), no gene assigned.
- NAD + Dihydrolipolprotein ⇌ NADH + H+ + Lipoylprotein in the cytosol. dihydrolipoylprotein:NAD+ oxidoreductase (EC 1.8.1.4), no gene assigned.
- NADH + H+ + 3-Phosphonooxypyruvate → NAD + 3-Phosphoglycerate in the cytosol. 3-Phospho-D-glycerate:NAD+ 2-oxidoreductase (EC 1.1.1.95), no gene assigned.
- 2-Oxoglutarate + phosphoserine ⇌ L-Glutamate + 3-Phosphonooxypyruvate in the cytosol. 3-Phosphoserine:2-oxoglutarate aminotransferase (EC 2.6.1.52), no gene assigned.
- L-Glutamate + L-Aspartate4-semialdehyde ⇌ 2-Oxoglutarate + L-2,4-Diaminobutyrate in the cytosol. L-2,4-diaminobutyrate:2-oxoglutarate 4-aminotransferase (EC 2.6.1.76), no gene assigned.
- H+ + L-2,4-Diaminobutyrate → CO2 + 1,3-Propanediamine in the cytosol. L-2,4-diaminobutanoate carboxy-lyase (EC 4.1.1.86), no gene assigned.